Sulfur cycle - Segatella hominis
KEGG pathway shoi01320
Organism: Segatella hominis (Prokaryotes > Bacteria > Bacteroidota > Segatella)
Projected from a reference pathway through KEGG orthologs, so not all of it need apply to this organism.
Only part of this genome's gene assignments is listed here.
Class: Pathway map

## Reactions
- Sulfate => Adenylyl sulfate. ATP + Sulfate <=> Diphosphate + Adenylyl sulfate (R00529, EC 2.7.7.4). Catalysed by sulfate adenylyltransferase subunit 2: cysD (KUA50_003620).
- Hydrogen sulfide => L-Cysteine. O-Acetyl-L-serine + Hydrogen sulfide <=> L-Cysteine + Acetate (R00897, EC 2.5.1.47). Catalysed by cysteine synthase: cysK (KUA50_009070).

## Modules complete in this genome
- Cysteine biosynthesis, serine => cysteine (M00021)
